Reactions with no subsystem in Chlamydomonas reinhardtii
Subsystem of output_orthofinder_from_creinhardtii (svooss/iSO1949_N_oceanica-GEM), a genome-scale metabolic model of Chlamydomonas reinhardtii. It holds 1 reaction and 2 genes.

1. ferredoxin---NADP+ reductase
   Reduced ferredoxin [thylakoid Lumen] + NADP+ [chloroplast] → Oxidized ferredoxin [thylakoid Lumen] + NADPH [chloroplast] + H+ [chloroplast]
   Genes: Cre11.g476750.t1.2 and Cre14.g626700.t1.2

Genes: Cre11.g476750.t1.2, Cre14.g626700.t1.2